One subsystem of AGORA2 Clostridium botulinum A str Hall, a genome-scale metabolic model of Clostridium botulinum A str Hall, version 2.01: 13 reactions and 15 genes.

- ATP + 2-deoxy-D-ribose => 2-deoxy-D-ribose 5-phosphate(2-) + ADP + H+ in the cytosol. Deoxyribokinase (EC 2.7.1.15), encoded by g.1489.peg.728.
- 2-deoxy-D-ribose 5-phosphate(2-) <=> Acetaldehyde + Glyceraldehyde 3-phosphate in the cytosol. 2-Deoxy-D-ribose-5-phosphate acetaldehyde-lyase (EC 4.1.2.4), encoded by g.1489.peg.841.
- 2-Dehydro-3-deoxy-D-gluconate 6-phosphate <=> Glyceraldehyde 3-phosphate + Pyruvate in the cytosol. 2-dehydro-3-deoxy-D-gluconate-6-phosphate (EC 4.1.2.14), encoded by 441771.6.290_1.peg.
- Glyceraldehyde 3-phosphate + Sedoheptulose 7-phosphate <=> D-Erythrose 4-phosphate + D-Fructose 6-phosphate in the cytosol. Transaldolase (EC 2.2.1.2), encoded by 441771.6.1259_41.peg or 441771.6.2029_41.peg.
- Sedoheptulose 1,7-bisphosphate <=> Dihydroxyacetone phosphate + D-Erythrose 4-phosphate in the cytosol. Sedoheptulose 1,7-bisphosphate D-glyceraldehyde-3-phosphate-lyase (EC 4.1.2.13), encoded by g.1489.peg.624.
- D-Erythrose 4-phosphate + D-xylulose 5-phosphate(2-) <=> D-Fructose 6-phosphate + Glyceraldehyde 3-phosphate in the cytosol. Transketolase (EC 2.2.1.1), encoded by 441771.6.3213_43.peg or 441771.6.3214_44.peg.
- alpha-D-Ribose 5-phosphate + D-xylulose 5-phosphate(2-) <=> Glyceraldehyde 3-phosphate + Sedoheptulose 7-phosphate in the cytosol. Transketolase (EC 2.2.1.1), encoded by 441771.6.3213_43.peg or 441771.6.3214_44.peg.
- ATP + Sedoheptulose 7-phosphate => ADP + H+ + Sedoheptulose 1,7-bisphosphate in the cytosol. ATPSedoheptulose 7-phosphate 1-phosphotransferase (EC 2.7.1.11), encoded by g.1489.peg.2638.
- ATP + D-ribose => ADP + H+ + alpha-D-Ribose 5-phosphate in the cytosol. Ribokinase (EC 2.7.1.15), encoded by g.1489.peg.728.
- ATP + alpha-D-Ribose 5-phosphate <=> AMP + H+ + 5-Phospho-alpha-D-ribose 1-diphosphate in the cytosol. Phosphoribosylpyrophosphate Synthetase (EC 2.7.6.1), encoded by g.1489.peg.2263.
- alpha-D-Ribose 5-phosphate <=> D-ribulose 5-phosphate(2-) in the cytosol. Ribose-5-Phosphate Isomerase (EC 5.3.1.6), encoded by 441771.4.peg.147.
- D-ribulose 5-phosphate(2-) <=> D-xylulose 5-phosphate(2-) in the cytosol. Ribulose 5-Phosphate 3-Epimerase (EC 5.1.3.1), encoded by ((g.1489.peg.1631)) or ((g.1489.peg.1935)).
- ATP + D-ribulose => ADP + H+ + D-ribulose 5-phosphate(2-) in the cytosol. D-Ribulokinase (EC 2.7.1.47), encoded by g.1489.peg.2834 or g.1489.peg.1928.

Subsystem: Pentose phosphate pathway